One subsystem of Paenibacillus_polymyxa_IIF5SW_B3 (RamanLab/Metabolic-Modelling-of-the-ISS-Microbiome), a genome-scale metabolic model of Paenibacillus polymyxa: 3 reactions and 2 genes.
The model file names no subsystems; reactions are grouped by the subsystem or pathway that their identifiers have in BiGG, VMH, KEGG or MetaCyc, so a group may be only a fragment of its pathway.

- NH3 [extracellular space] <=> NH3 [cytosol]. Ammonia transport via diffusion, encoded by HUN97_02015. Rhea 28749; MetaNetX MNXR101950.
- L-Lysine [extracellular space] + H+ [extracellular space] <=> L-Lysine [cytosol] + H+ [cytosol]. L-lysine reversible transport via proton symport, encoded by HUN97_19615. MetaNetX MNXR101266.
- O2 [extracellular space] <=> O2 [cytosol]. O2 transport via diffusion, no gene assigned. MetaNetX MNXR102090.

Subsystem: Transport, Mitochondrial